Cardiolipin Biosynthesis CL(18:4(6Z,9Z,12Z,15Z)/18:0/22:6(4Z,7Z,10Z,13Z,16Z,19Z)/18:0) (SMP0219619)

Organism: Homo sapiens
Category: Metabolite Pathway / Metabolic

Summary:
Cardiolipin (CL) is an important component of the inner mitochondrial membrane where it constitutes about 20% of the total lipid composition. It is essential for the optimal function of numerous enzymes that are involved in mitochondrial energy metabolism (Wikipedia). Cardiolipin biosynthesis occurs mainly in the mitochondria, but there also exists an alternative synthesis route for CDP-diacylglycerol that takes place in the endoplasmic reticulum. This second route may supplement this pathway. All membrane-localized enzymes are coloured dark green in the image. First, dihydroxyacetone phosphate (or glycerone phosphate) from glycolysis is used by the cytosolic enzyme glycerol-3-phosphate dehydrogenase [NAD(+)] to synthesize sn-glycerol 3-phosphate. Second, the mitochondrial outer membrane enzyme glycerol-3-phosphate acyltransferase esterifies an acyl-group to the sn-1 position of sn-glycerol 3-phosphate to form 1-acyl-sn-glycerol 3-phosphate (lysophosphatidic acid or LPA). Third, the enzyme 1-acyl-sn-glycerol-3-phosphate acyltransferase converts LPA into phosphatidic acid (PA or 1,2-diacyl-sn-glycerol 3-phosphate) by esterifying an acyl-group to the sn-2 position of the glycerol backbone. PA is then transferred to the inner mitochondrial membrane to continue cardiolipin synthesis. Fourth, magnesium-dependent phosphatidate cytidylyltransferase catalyzes the conversion of PA into CDP-diacylglycerol. Fifth, CDP-diacylglycerol--glycerol-3-phosphate 3-phosphatidyltransferase synthesizes phosphatidylglycerophosphate (PGP). Sixth, phosphatidylglycerophosphatase and protein-tyrosine phosphatase dephosphorylates PGP to form phosphatidylglycerol (PG). Last, cardiolipin synthase catalyzes the synthesis of cardiolipin by transferring a phosphatidyl group from a second CDP-diacylglycerol to PG. It requires a divalent metal cation cofactor.

Reactions among these elements:
1. Dihydroxyacetone phosphate + NADH => Glycerol 3-phosphate + NAD; catalysed by Glycerol-3-phosphate dehydrogenase [NAD(+)], cytoplasmic (GPD1)
2. Stearidonoyl-CoA + Glycerol 3-phosphate => Coenzyme A + LysoPA(18:4(6Z,9Z,12Z,15Z)/0:0); catalysed by Glycerol-3-phosphate acyltransferase (GPAM)

Proteins:
Glycerol-3-phosphate dehydrogenase [NAD(+)], cytoplasmic (GPD1, P21695); 1-Acyl-sn-glycerol-3-phosphate acyltransferase epsilon (AGPAT5, Q9NUQ2); Phosphatidate cytidylyltransferase 2 (CDS2, O95674); CDP-diacylglycerol--glycerol-3-phosphate 3-phosphatidyltransferase, mitochondrial (PGS1, Q32NB8); Phosphatidylglycerophosphatase and protein-tyrosine phosphatase 1 (PTPMT1, Q8WUK0); Cardiolipin synthase (CRLS1, Q9UJA2)

Metabolites:
CDP-DG(22:6(4Z,7Z,10Z,13Z,16Z,19Z)/18:0); Cytidine monophosphate; Cytidine triphosphate; Dihydroxyacetone phosphate; Glycerol 3-phosphate; LysoPA(18:4(6Z,9Z,12Z,15Z)/0:0); NAD; NADH; PA(18:4(6Z,9Z,12Z,15Z)/18:0); PG(16:0/16:0); Stearidonoyl-CoA; Stearoyl-CoA

References:
PMID 16678169, PMID 21173190, PMID 22409430, PMID 18238778, PMID 16460752, PMID 24549054, PMID 7772607, PMID 14702039, PMID 17974005